# Metabolic pathways - Paenarthrobacter ureafaciens (part 3 of 7)
KEGG pathway pue01100
Organism: Paenarthrobacter ureafaciens (Prokaryotes > Bacteria > Actinomycetota > Paenarthrobacter)
The steps and any description are KEGG's general ones. This genome's genes are matched to them by orthology.

## Tetrahydrofolate biosynthesis, GTP => THF (module M00126, partly present)
Step 1: GTP <=> Formamidopyrimidine nucleoside triphosphate. GTP + H2O <=> Formamidopyrimidine nucleoside triphosphate (R00428, EC 3.5.4.16). Catalysed by GTP cyclohydrolase IA: folE (FV140_00560).
Step 2: Formamidopyrimidine nucleoside triphosphate <=> 2,5-Diaminopyrimidine nucleoside triphosphate. Formamidopyrimidine nucleoside triphosphate + H2O <=> 2,5-Diaminopyrimidine nucleoside triphosphate + Formate (R05046, EC 3.5.4.16). Catalysed by GTP cyclohydrolase IA: folE.
Step 3: 2,5-Diaminopyrimidine nucleoside triphosphate <=> 2,5-Diamino-6-(5'-triphosphoryl-3',4'-trihydroxy-2'-oxopentyl)-amino-4-oxopyrimidine (R05048, EC 3.5.4.16). Catalysed by GTP cyclohydrolase IA: folE.
Step 4: 2,5-Diamino-6-(5'-triphosphoryl-3',4'-trihydroxy-2'-oxopentyl)-amino-4-oxopyrimidine <=> 7,8-Dihydroneopterin 3'-triphosphate. 7,8-Dihydroneopterin 3'-triphosphate + H2O <=> 2,5-Diamino-6-(5'-triphosphoryl-3',4'-trihydroxy-2'-oxopentyl)-amino-4-oxopyrimidine (R04639, EC 3.5.4.16). Catalysed by GTP cyclohydrolase IA: folE.
Step 5: 7,8-Dihydroneopterin 3'-triphosphate <=> Dihydroneopterin phosphate. Reaction R04638. No gene is listed for this step.
Step 6: Dihydroneopterin phosphate <=> 7,8-Dihydroneopterin. Reaction R04621. No gene is listed for this step.
- Alternative to steps 5-6: 7,8-Dihydroneopterin 3'-triphosphate <=> 7,8-Dihydroneopterin. 7,8-Dihydroneopterin 3'-triphosphate + 3 H2O <=> 7,8-Dihydroneopterin + 3 Orthophosphate (R04620, EC 3.1.3.1). Catalysed by alkaline phosphatase D: FV140_18845.
Step 7: 7,8-Dihydroneopterin <=> 6-(Hydroxymethyl)-7,8-dihydropterin. 7,8-Dihydroneopterin <=> Glycolaldehyde + 6-(Hydroxymethyl)-7,8-dihydropterin (R03504, EC 4.1.2.25). Catalysed by 7,8-dihydroneopterin aldolase/epimerase/oxygenase: folB (FV140_00570).
Step 8: 6-(Hydroxymethyl)-7,8-dihydropterin <=> 6-Hydroxymethyl-7,8-dihydropterin diphosphate. Reaction R03503. No gene is listed for this step.
Step 9: From the product of step 7: 6-(Hydroxymethyl)-7,8-dihydropterin <=> Dihydropteroate. 6-(Hydroxymethyl)-7,8-dihydropterin + 4-Aminobenzoate <=> Dihydropteroate + H2O (R03066, EC 2.5.1.15). Catalysed by dihydropteroate synthase: folP (FV140_00565).
Step 10: From the product of step 8: 6-Hydroxymethyl-7,8-dihydropterin diphosphate <=> Dihydropteroate. 6-Hydroxymethyl-7,8-dihydropterin diphosphate + 4-Aminobenzoate <=> Diphosphate + Dihydropteroate (R03067, EC 2.5.1.15). Catalysed by dihydropteroate synthase: folP.
Step 11: Dihydropteroate <=> Dihydrofolate. Reaction R02237. No gene is listed for this step.
Step 12: Dihydrofolate <=> Tetrahydrofolate. Tetrahydrofolate + NAD+ <=> Dihydrofolate + NADH + H+ (R00936, EC 1.5.1.3). Catalysed by dihydrofolate reductase: FV140_16300, FV140_21050. Alternatively: Tetrahydrofolate + NADP+ <=> Dihydrofolate + NADPH + H+ (R00939, EC 1.5.1.3). Catalysed by dihydrofolate reductase: FV140_16300, FV140_21050.

## Methionine biosynthesis, aspartate => homoserine => methionine (module M00017, partly present)
Step 1: L-Aspartate <=> 4-Phospho-L-aspartate. Reaction R00480 (FV140_03170), as in step 1 of module M00016.
Step 2: 4-Phospho-L-aspartate <=> L-Aspartate 4-semialdehyde. Reaction R02291 (asd), as in step 2 of module M00016.
Step 3: L-Aspartate 4-semialdehyde <=> L-Homoserine. Reaction R01773 (FV140_14305), as in step 3 of module M00018. Alternatively: Reaction R01775 (FV140_14305), as in step 3 of module M00018.
Step 4: L-Homoserine <=> O-Succinyl-L-homoserine. Succinyl-CoA + L-Homoserine <=> CoA + O-Succinyl-L-homoserine (R01777, EC 2.3.1.46). Catalysed by homoserine O-acetyltransferase/O-succinyltransferase: FV140_07235.
Step 5: O-Succinyl-L-homoserine <=> L-Cystathionine. O-Succinyl-L-homoserine + L-Cysteine <=> L-Cystathionine + Succinate (R03260, EC 2.5.1.48). Catalysed by cystathionine gamma-synthase: FV140_04535, FV140_16490.
Step 6: From the product of step 3: L-Homoserine <=> O-Phospho-L-homoserine. Reaction R01771 (FV140_14295), as in step 4 of module M00018.
Step 7: O-Phospho-L-homoserine <=> L-Cystathionine. Reaction R13363. No gene is listed for this step.
Step 8: L-Cystathionine <=> L-Homocysteine. Reaction R01286. No gene is listed for this step.
Step 9: L-Homocysteine <=> L-Methionine. 5-Methyltetrahydrofolate + L-Homocysteine <=> Tetrahydrofolate + L-Methionine (R00946, EC 2.1.1.13). Catalysed by 5-methyltetrahydrofolate--homocysteine methyltransferase: metH (FV140_20890). Alternatively: 5-Methyltetrahydropteroyltri-L-glutamate + L-Homocysteine <=> Tetrahydropteroyltri-L-glutamate + L-Methionine (R04405, EC 2.1.1.14). Catalysed by 5-methyltetrahydropteroyltriglutamate--homocysteine methyltransferase: FV140_09395.

## Reductive citrate cycle (Arnon-Buchanan cycle) (module M00173, partly present)
Step 1: Acetyl-CoA <=> Pyruvate. Reaction R01196 or R10866. No gene is listed for this step.
Step 2: Pyruvate <=> Phosphoenolpyruvate. ATP + Pyruvate + H2O <=> AMP + Phosphoenolpyruvate + Orthophosphate (R00199, EC 2.7.9.2). Catalysed by pyruvate, water dikinase: ppsA (FV140_09705), ppsA (FV140_10245).
Step 3: Phosphoenolpyruvate <=> Oxaloacetate. Orthophosphate + Oxaloacetate <=> H2O + Phosphoenolpyruvate + CO2 (R00345, EC 4.1.1.31). Catalysed by phosphoenolpyruvate carboxylase: FV140_03630.
- Alternative to steps 2-3: Pyruvate <=> Oxaloacetate. ATP + Pyruvate + HCO3- <=> ADP + Orthophosphate + Oxaloacetate (R00344, EC 6.4.1.1). Catalysed by pyruvate carboxylase: FV140_08315.
Step 4: Oxaloacetate <=> (S)-Malate. Reaction R00342. No gene is listed for this step.
Step 5: (S)-Malate <=> Fumarate. Reaction R01082 (FV140_06505), as in step 9 of module M00009.
Step 6: Fumarate <=> Succinate. Reaction R02164 (FV140_06250, FV140_09560, FV140_06245, sdhC, FV140_06255), as in step 8 of module M00009.
Step 7: Succinate <=> Succinyl-CoA. Reaction R00405 (sucD, sucC), as in step 7 of module M00009.
Step 8: Succinyl-CoA <=> 2-Oxoglutarate. Reaction R01197. No gene is listed for this step.
Step 9: 2-Oxoglutarate <=> Isocitrate. Reaction R00267 (FV140_06075), as in step 3 of module M00009.
Step 10: Isocitrate <=> cis-Aconitate. Reaction R01900 (acnA), as in step 2 of module M00009.
Step 11: cis-Aconitate <=> Citrate. Reaction R01325 (acnA), as in step 2 of module M00009.
Step 12: Citrate <=> (3S)-Citryl-CoA. Reaction R01322. No gene is listed for this step.
Step 13: (3S)-Citryl-CoA <=> Oxaloacetate + Acetyl-CoA. Reaction R00354. No gene is listed for this step.

## Heme biosynthesis, plants and bacteria, glutamate => heme (module M00121, partly present)
Step 1: L-Glutamate <=> L-Glutamyl-tRNA(Glu). tRNA(Glu) + L-Glutamate + ATP <=> L-Glutamyl-tRNA(Glu) + Diphosphate + AMP (R05578, EC 6.1.1.17). Catalysed by glutamyl-tRNA synthetase: FV140_13775, FV140_19780.
Step 2: L-Glutamyl-tRNA(Glu) <=> (S)-4-Amino-5-oxopentanoate. Reaction R04109 (FV140_15115), as in step 1 of module M00846.
Step 3: (S)-4-Amino-5-oxopentanoate <=> 5-Aminolevulinate. Reaction R02272 (FV140_09890, hemL), as in step 2 of module M00846.
Step 4: 5-Aminolevulinate <=> Porphobilinogen. Reaction R00036 (hemB), as in step 3 of module M00846.
Step 5: Porphobilinogen <=> Hydroxymethylbilane. Reaction R00084 (hemC), as in step 4 of module M00846.
Step 6: Hydroxymethylbilane <=> Uroporphyrinogen III. Reaction R03165 (FV140_06870, FV140_15085), as in step 5 of module M00846.
Step 7: Uroporphyrinogen III <=> Coproporphyrinogen III. Uroporphyrinogen III <=> Coproporphyrinogen III + 4 CO2 (R03197, EC 4.1.1.37). Catalysed by uroporphyrinogen decarboxylase: hemE (FV140_15110).
Step 8: Coproporphyrinogen III <=> Protoporphyrinogen IX. Reaction R03220 or R06895. No gene is listed for this step.
Step 9: Protoporphyrinogen IX <=> Protoporphyrin. Reaction R03222 or R09489 or R12605. No gene is listed for this step.
Step 10: Protoporphyrin <=> Heme. Protoporphyrin + Fe2+ <=> Heme + 2 H+ (R00310, EC 4.98.1.1). Catalysed by protoporphyrin/coproporphyrin ferrochelatase: FV140_15095.

## C5 isoprenoid biosynthesis, non-mevalonate pathway (module M00096, partly present)
Step 1: D-Glyceraldehyde 3-phosphate + Pyruvate <=> 1-Deoxy-D-xylulose 5-phosphate. Pyruvate + D-Glyceraldehyde 3-phosphate <=> 1-Deoxy-D-xylulose 5-phosphate + CO2 (R05636, EC 2.2.1.7). Catalysed by 1-deoxy-D-xylulose-5-phosphate synthase: dxs (FV140_08795).
Step 2: 1-Deoxy-D-xylulose 5-phosphate <=> 2-C-Methyl-D-erythritol 4-phosphate. 2-C-Methyl-D-erythritol 4-phosphate + NADP+ <=> 1-Deoxy-D-xylulose 5-phosphate + NADPH + H+ (R05688, EC 1.1.1.267). Catalysed by 1-deoxy-D-xylulose-5-phosphate reductoisomerase: FV140_07560.
Step 3: 2-C-Methyl-D-erythritol 4-phosphate <=> 4-(Cytidine 5'-diphospho)-2-C-methyl-D-erythritol. 2-C-Methyl-D-erythritol 4-phosphate + CTP <=> 4-(Cytidine 5'-diphospho)-2-C-methyl-D-erythritol + Diphosphate (R05633, EC 2.7.7.60). Catalysed by 2-C-methyl-D-erythritol 4-phosphate cytidylyltransferase: FV140_04580.
Step 4: 4-(Cytidine 5'-diphospho)-2-C-methyl-D-erythritol <=> 2-Phospho-4-(cytidine 5'-diphospho)-2-C-methyl-D-erythritol. 4-(Cytidine 5'-diphospho)-2-C-methyl-D-erythritol + ATP <=> 2-Phospho-4-(cytidine 5'-diphospho)-2-C-methyl-D-erythritol + ADP (R05634, EC 2.7.1.148). Catalysed by 4-diphosphocytidyl-2-C-methyl-D-erythritol kinase: FV140_06665.
Step 5: 2-Phospho-4-(cytidine 5'-diphospho)-2-C-methyl-D-erythritol <=> 2-C-Methyl-D-erythritol 2,4-cyclodiphosphate. 2-Phospho-4-(cytidine 5'-diphospho)-2-C-methyl-D-erythritol <=> 2-C-Methyl-D-erythritol 2,4-cyclodiphosphate + CMP (R05637, EC 4.6.1.12). Catalysed by 2-C-methyl-D-erythritol 2,4-cyclodiphosphate synthase: FV140_04585.
Step 6: 2-C-Methyl-D-erythritol 2,4-cyclodiphosphate <=> 1-Hydroxy-2-methyl-2-butenyl 4-diphosphate. 2-C-Methyl-D-erythritol 2,4-cyclodiphosphate + 2 Reduced ferredoxin <=> 1-Hydroxy-2-methyl-2-butenyl 4-diphosphate + H2O + 2 Oxidized ferredoxin (R08689, EC 1.17.7.1). Catalysed by (E)-4-hydroxy-3-methylbut-2-enyl-diphosphate synthase: ispG (FV140_07575). Alternatively: 1-Hydroxy-2-methyl-2-butenyl 4-diphosphate + H2O + Oxidized flavodoxin <=> 2-C-Methyl-D-erythritol 2,4-cyclodiphosphate + Reduced flavodoxin (R10859, EC 1.17.7.3). Catalysed by (E)-4-hydroxy-3-methylbut-2-enyl-diphosphate synthase: ispG.
Step 7: 1-Hydroxy-2-methyl-2-butenyl 4-diphosphate <=> Isopentenyl diphosphate. 1-Hydroxy-2-methyl-2-butenyl 4-diphosphate + 2 Reduced ferredoxin + 2 H+ <=> Isopentenyl diphosphate + 2 Oxidized ferredoxin + H2O (R05884, EC 1.17.7.4). Catalysed by 4-hydroxy-3-methylbut-2-en-1-yl diphosphate reductase: FV140_15455.
Step 8: Isopentenyl diphosphate <=> Dimethylallyl diphosphate. Reaction R01123. No gene is listed for this step.

## Photorespiration (module M00532, partly present)
Step 1: D-Ribulose 1,5-bisphosphate <=> 2-Phosphoglycolate + 3-Phospho-D-glycerate. Reaction R03140. No gene is listed for this step.
Step 2: 2-Phosphoglycolate <=> Glycolate. 2-Phosphoglycolate + H2O <=> Glycolate + Orthophosphate (R01334, EC 3.1.3.18). Catalysed by phosphoglycolate phosphatase: FV140_10545.
Step 3: Glycolate + Oxygen <=> Glyoxylate + Hydrogen peroxide (R00475, EC 1.1.3.15). Catalysed by glycolate dehydrogenase FAD-linked subunit: FV140_04680.
Step 4: Hydrogen peroxide => Oxygen. 2 Hydrogen peroxide <=> Oxygen + 2 H2O (R00009, EC 1.11.1.6). Catalysed by catalase: FV140_10255, FV140_16590.
Step 5: From the product of step 3: Glyoxylate + L-Glutamate <=> 2-Oxoglutarate + Glycine. Glycine + 2-Oxoglutarate <=> Glyoxylate + L-Glutamate (R00372, EC 2.6.1.44, 2.6.1.-). Catalysed by alanine-glyoxylate transaminase / serine-glyoxylate transaminase / serine-pyruvate transaminase: FV140_18490; 2-aminoadipate transaminase: FV140_20195.
- Alternative to step 5: Glyoxylate <=> Glycine. L-Alanine + Glyoxylate <=> Pyruvate + Glycine (R00369, EC 2.6.1.44, 2.6.1.-). Catalysed by alanine-glyoxylate transaminase / serine-glyoxylate transaminase / serine-pyruvate transaminase: FV140_18490; 2-aminoadipate transaminase: FV140_20195.
Step 6: Glycine <=> L-Serine. Reaction R00945 (FV140_06175, FV140_19840, FV140_20630), as in step 4 of module M00975.
Step 7: L-Serine + Glyoxylate <=> Hydroxypyruvate + Glycine (R00588, EC 2.6.1.45). Catalysed by alanine-glyoxylate transaminase / serine-glyoxylate transaminase / serine-pyruvate transaminase: FV140_18490.
Step 8: Hydroxypyruvate <=> D-Glycerate. D-Glycerate + NAD+ <=> Hydroxypyruvate + NADH + H+ (R01388, EC 1.1.1.26). Catalysed by glyoxylate reductase: FV140_00995.
Step 9: D-Glycerate <=> 3-Phospho-D-glycerate. Reaction R01514. No gene is listed for this step.
Step 10: From the product of step 7: Glycine <=> Ammonia. Reaction R01221 (gcvP, lpdA, gcvT, gcvH), as in step 4 of module M00621.

## Menaquinone biosynthesis, chorismate (+ polyprenyl-PP) => menaquinol (module M00116, partly present)
Step 1: Chorismate <=> Isochorismate (R01717, EC 5.4.4.2). Catalysed by menaquinone-specific isochorismate synthase: FV140_16775.
Step 2: Isochorismate <=> 2-Succinyl-5-enolpyruvyl-6-hydroxy-3-cyclohexene-1-carboxylate. Isochorismate + 2-Oxoglutarate <=> 2-Succinyl-5-enolpyruvyl-6-hydroxy-3-cyclohexene-1-carboxylate + CO2 (R08165, EC 2.2.1.9). Catalysed by 2-succinyl-5-enolpyruvyl-6-hydroxy-3-cyclohexene-1-carboxylate synthase: menD (FV140_16795).
Step 3: 2-Succinyl-5-enolpyruvyl-6-hydroxy-3-cyclohexene-1-carboxylate <=> (1R,6R)-6-Hydroxy-2-succinylcyclohexa-2,4-diene-1-carboxylate. Reaction R08166. No gene is listed for this step.
Step 4: (1R,6R)-6-Hydroxy-2-succinylcyclohexa-2,4-diene-1-carboxylate <=> 2-Succinylbenzoate. 2-Succinylbenzoate + H2O <=> (1R,6R)-6-Hydroxy-2-succinylcyclohexa-2,4-diene-1-carboxylate (R04031, EC 4.2.1.113). Catalysed by o-succinylbenzoate synthase: FV140_16805.
Step 5: 2-Succinylbenzoate <=> 2-Succinylbenzoyl-CoA. ATP + 2-Succinylbenzoate + CoA <=> AMP + Diphosphate + 2-Succinylbenzoyl-CoA (R04030, EC 6.2.1.26). Catalysed by o-succinylbenzoate---CoA ligase: FV140_17225.
Step 6: 2-Succinylbenzoyl-CoA <=> 1,4-Dihydroxy-2-naphthoyl-CoA. 2-Succinylbenzoyl-CoA <=> 1,4-Dihydroxy-2-naphthoyl-CoA + H2O (R07263, EC 4.1.3.36). Catalysed by naphthoate synthase: FV140_17220.
Step 7: 1,4-Dihydroxy-2-naphthoyl-CoA <=> 1,4-Dihydroxy-2-naphthoate. Reaction R07262. No gene is listed for this step.
Step 8: 1,4-Dihydroxy-2-naphthoate + all-trans-Polyprenyl diphosphate <=> Demethylmenaquinol. all-trans-Polyprenyl diphosphate + 1,4-Dihydroxy-2-naphthoate <=> Demethylmenaquinol + Diphosphate + CO2 (R10757, EC 2.5.1.74). Catalysed by 1,4-dihydroxy-2-naphthoate polyprenyltransferase: FV140_17230.
Step 9: Demethylmenaquinol <=> Menaquinol. Demethylmenaquinol + S-Adenosyl-L-methionine <=> Menaquinol + S-Adenosyl-L-homocysteine (R09736, EC 2.1.1.163). Catalysed by demethylmenaquinone methyltransferase / 2-methoxy-6-polyprenyl-1,4-benzoquinol methylase: FV140_16770.

## Phenylacetate degradation, phenylaxetate => acetyl-CoA/succinyl-CoA (module M00878, partly present)
Step 1: Phenylacetic acid <=> Phenylacetyl-CoA. ATP + Phenylacetic acid + CoA <=> AMP + Diphosphate + Phenylacetyl-CoA (R02539, EC 6.2.1.30). Catalysed by phenylacetate-CoA ligase: paaF (FV140_17120).
Step 2: Phenylacetyl-CoA <=> 2-(1,2-Epoxy-1,2-dihydrophenyl)acetyl-CoA. Phenylacetyl-CoA + Oxygen + NADPH + H+ <=> 2-(1,2-Epoxy-1,2-dihydrophenyl)acetyl-CoA + H2O + NADP+ (R09838, EC 1.14.13.149). Catalysed by ring-1,2-phenylacetyl-CoA epoxidase subunit PaaA: paaA (FV140_17055); ring-1,2-phenylacetyl-CoA epoxidase subunit PaaB: FV140_17050; ring-1,2-phenylacetyl-CoA epoxidase subunit PaaC: paaC (FV140_17045); ring-1,2-phenylacetyl-CoA epoxidase subunit PaaD: paaJ (FV140_17040); ring-1,2-phenylacetyl-CoA epoxidase subunit PaaE: paaK (FV140_17035).
Step 3: 2-(1,2-Epoxy-1,2-dihydrophenyl)acetyl-CoA <=> 2-Oxepin-2(3H)-ylideneacetyl-CoA. Reaction R09837. No gene is listed for this step.
Step 4: 2-Oxepin-2(3H)-ylideneacetyl-CoA <=> 3-Oxo-5,6-dehydrosuberyl-CoA semialdehyde. 2-Oxepin-2(3H)-ylideneacetyl-CoA + H2O <=> 3-Oxo-5,6-dehydrosuberyl-CoA semialdehyde (R09836, EC 3.3.2.12). Catalysed by oxepin-CoA hydrolase / 3-oxo-5,6-dehydrosuberyl-CoA semialdehyde dehydrogenase: paaZ (FV140_17135).
Step 5: 3-Oxo-5,6-dehydrosuberyl-CoA semialdehyde <=> 3-Oxo-5,6-dehydrosuberyl-CoA. 3-Oxo-5,6-dehydrosuberyl-CoA semialdehyde + NADP+ + H2O <=> 3-Oxo-5,6-dehydrosuberyl-CoA + NADPH + H+ (R09820, EC 1.2.1.91). Catalysed by oxepin-CoA hydrolase / 3-oxo-5,6-dehydrosuberyl-CoA semialdehyde dehydrogenase: paaZ.
Step 6: 3-Oxo-5,6-dehydrosuberyl-CoA <=> 5-Carboxy-2-pentenoyl-CoA. Reaction R09839. No gene is listed for this step.
Step 7: 5-Carboxy-2-pentenoyl-CoA <=> (3S)-3-Hydroxyadipyl-CoA. 5-Carboxy-2-pentenoyl-CoA + H2O <=> (3S)-3-Hydroxyadipyl-CoA (R06942, EC 4.2.1.17). Catalysed by enoyl-CoA hydratase: FV140_02670.
Step 8: (3S)-3-Hydroxyadipyl-CoA <=> 3-Oxoadipyl-CoA. (3S)-3-Hydroxyadipyl-CoA + NAD+ <=> 3-Oxoadipyl-CoA + NADH + H+ (R06941, EC 1.1.1.157). Catalysed by 3-hydroxybutyryl-CoA dehydrogenase: FV140_05680, FV140_17155.
Step 9: 3-Oxoadipyl-CoA <=> Succinyl-CoA. Succinyl-CoA + Acetyl-CoA <=> CoA + 3-Oxoadipyl-CoA (R00829, EC 2.3.1.16). Catalysed by acetyl-CoA acyltransferase: FV140_08825.

## Lysine degradation, bacteria, L-lysine => glutarate => succinate/acetyl-CoA (module M00957, partly present)
Step 1: L-Lysine <=> 5-Aminopentanamide. L-Lysine + Oxygen <=> 5-Aminopentanamide + CO2 + H2O (R00449, EC 1.13.12.2). Catalysed by lysine 2-monooxygenase: FV140_06155.
Step 2: 5-Aminopentanamide <=> 5-Aminopentanoate. Reaction R02273. No gene is listed for this step.
Step 3: 5-Aminopentanoate <=> 5-Oxopentanoate. 5-Aminopentanoate + 2-Oxoglutarate <=> 5-Oxopentanoate + L-Glutamate (R02274, EC 2.6.1.48). Catalysed by 4-aminobutyrate aminotransferase / (S)-3-amino-2-methylpropionate transaminase / 5-aminovalerate transaminase: gabT (FV140_16630).
Step 4: 5-Oxopentanoate <=> Glutarate. 5-Oxopentanoate + NAD+ + H2O <=> Glutarate + NADH + H+ (R02401, EC 1.2.1.20). Catalysed by succinate-semialdehyde dehydrogenase / glutarate-semialdehyde dehydrogenase: FV140_06630, FV140_09365, FV140_09580, FV140_09920, FV140_20975.
Step 5: Glutarate + 2-Oxoglutarate <=> (S)-2-Hydroxyglutarate + Succinate. Reaction R12216. No gene is listed for this step.
Step 6: (S)-2-Hydroxyglutarate <=> 2-Oxoglutarate. (S)-2-Hydroxyglutarate + Quinone <=> 2-Oxoglutarate + Hydroquinone (R12217, EC 1.1.5.13). Catalysed by (S)-2-hydroxyglutarate dehydrogenase: lhgO (FV140_04810).
Step 7: From the product of step 4: Glutarate <=> Glutaryl-CoA. Reaction R13035. No gene is listed for this step.
Step 8: Glutaryl-CoA <=> Crotonoyl-CoA. Glutaryl-CoA + Electron-transferring flavoprotein <=> Crotonoyl-CoA + Reduced electron-transferring flavoprotein + CO2 (R02488, EC 1.3.8.6). Catalysed by glutaryl-CoA dehydrogenase: FV140_02350, FV140_02705, FV140_03575, FV140_07365.
Step 9: Crotonoyl-CoA <=> (S)-3-Hydroxybutanoyl-CoA. Reaction R03026 (FV140_02670, FV140_09510, FV140_17160), as in step 26 of module M00087.
Step 10: (S)-3-Hydroxybutanoyl-CoA <=> Acetoacetyl-CoA. Reaction R01975. No gene is listed for this step.
Step 11: Acetoacetyl-CoA <=> Acetyl-CoA. Reaction R00238 (FV140_02525, FV140_06415, FV140_10695, FV140_10835, FV140_16145, FV140_08825), as in step 28 of module M00087.

## Tryptophan biosynthesis, chorismate => tryptophan (module M00023, partly present)
Step 1: Chorismate <=> Anthranilate. Chorismate + Ammonia <=> Anthranilate + Pyruvate + H2O (R00985, EC 4.1.3.27). Catalysed by anthranilate synthase component I: FV140_09025. Alternatively: Chorismate + L-Glutamine <=> Anthranilate + Pyruvate + L-Glutamate (R00986, EC 4.1.3.27). Catalysed by anthranilate synthase component I: FV140_09025.
Step 2: Anthranilate <=> N-(5-Phospho-D-ribosyl)anthranilate. N-(5-Phospho-D-ribosyl)anthranilate + Diphosphate <=> Anthranilate + 5-Phospho-alpha-D-ribose 1-diphosphate (R01073, EC 2.4.2.18). Catalysed by anthranilate phosphoribosyltransferase: trpD (FV140_11180).
Step 3: N-(5-Phospho-D-ribosyl)anthranilate <=> 1-(2-Carboxyphenylamino)-1-deoxy-D-ribulose 5-phosphate (R03509, EC 5.3.1.24). Catalysed by phosphoribosylanthranilate isomerase: FV140_18630; phosphoribosyl isomerase A: priA.
Step 4: 1-(2-Carboxyphenylamino)-1-deoxy-D-ribulose 5-phosphate <=> Indoleglycerol phosphate. 1-(2-Carboxyphenylamino)-1-deoxy-D-ribulose 5-phosphate <=> Indoleglycerol phosphate + CO2 + H2O (R03508, EC 4.1.1.48). Catalysed by indole-3-glycerol phosphate synthase: trpC (FV140_09040).
Step 5: Indoleglycerol phosphate <=> L-Tryptophan. L-Serine + Indoleglycerol phosphate <=> L-Tryptophan + D-Glyceraldehyde 3-phosphate + H2O (R02722, EC 4.2.1.20). Catalysed by tryptophan synthase alpha chain: FV140_09050; tryptophan synthase beta chain: trpB (FV140_09045).

## Riboflavin biosynthesis, plants and bacteria, GTP => riboflavin/FMN/FAD (module M00125, partly present)
Step 1: GTP <=> 2,5-Diamino-6-(5-phospho-D-ribosylamino)pyrimidin-4(3H)-one. GTP + 4 H2O <=> Formate + 2,5-Diamino-6-(5-phospho-D-ribosylamino)pyrimidin-4(3H)-one + 2 Orthophosphate (R00425, EC 3.5.4.25). Catalysed by GTP cyclohydrolase II: ribA (FV140_08990).
Step 2: 2,5-Diamino-6-(5-phospho-D-ribosylamino)pyrimidin-4(3H)-one <=> 5-Amino-6-(5'-phosphoribosylamino)uracil. 2,5-Diamino-6-(5-phospho-D-ribosylamino)pyrimidin-4(3H)-one + H2O <=> 5-Amino-6-(5'-phosphoribosylamino)uracil + Ammonia (R03459, EC 3.5.4.26). Catalysed by diaminohydroxyphosphoribosylaminopyrimidine deaminase / 5-amino-6-(5-phosphoribosylamino)uracil reductase: ribD (FV140_08975).
Step 3: 5-Amino-6-(5'-phosphoribosylamino)uracil <=> 5-Amino-6-(5'-phospho-D-ribitylamino)uracil. 5-Amino-6-(5'-phospho-D-ribitylamino)uracil + NADP+ <=> 5-Amino-6-(5'-phosphoribosylamino)uracil + NADPH + H+ (R03458, EC 1.1.1.193). Catalysed by diaminohydroxyphosphoribosylaminopyrimidine deaminase / 5-amino-6-(5-phosphoribosylamino)uracil reductase: ribD.
Step 4: 5-Amino-6-(5'-phospho-D-ribitylamino)uracil <=> 5-Amino-6-(1-D-ribitylamino)uracil. Reaction R07280. No gene is listed for this step.
Step 5: New starting compound: D-Ribulose 5-phosphate <=> L-3,4-Dihydroxybutan-2-one 4-phosphate. D-Ribulose 5-phosphate <=> L-3,4-Dihydroxybutan-2-one 4-phosphate + Formate (R07281, EC 4.1.99.12). Catalysed by 3,4-dihydroxy 2-butanone 4-phosphate synthase: ribB (FV140_08985).
Step 6: 5-Amino-6-(1-D-ribitylamino)uracil + L-3,4-Dihydroxybutan-2-one 4-phosphate <=> 6,7-Dimethyl-8-(D-ribityl)lumazine. 5-Amino-6-(1-D-ribitylamino)uracil + L-3,4-Dihydroxybutan-2-one 4-phosphate <=> 6,7-Dimethyl-8-(D-ribityl)lumazine + 2 H2O + Orthophosphate (R04457, EC 2.5.1.78). Catalysed by 6,7-dimethyl-8-ribityllumazine synthase: FV140_08995.
Step 7: 6,7-Dimethyl-8-(D-ribityl)lumazine <=> Riboflavin. 2 6,7-Dimethyl-8-(D-ribityl)lumazine <=> Riboflavin + 5-Amino-6-(1-D-ribitylamino)uracil (R00066, EC 2.5.1.9). Catalysed by riboflavin synthase: FV140_08980.
Step 8: Riboflavin <=> FMN. Reaction R00549. No gene is listed for this step.
Step 9: FMN <=> FAD. Reaction R00161. No gene is listed for this step.

## De novo pyrimidine biosynthesis, glutamine (+ PRPP) => UMP (module M00051, partly present)
Step 1: L-Glutamine <=> Carbamoyl phosphate. 2 ATP + L-Glutamine + HCO3- + H2O <=> 2 ADP + Orthophosphate + L-Glutamate + Carbamoyl phosphate (R00575, EC 6.3.5.5). Catalysed by carbamoyl-phosphate synthase large subunit: carB (FV140_11460); carbamoyl-phosphate synthase small subunit: carA (FV140_11465).
Step 2: Carbamoyl phosphate <=> N-Carbamoyl-L-aspartate. Carbamoyl phosphate + L-Aspartate <=> Orthophosphate + N-Carbamoyl-L-aspartate (R01397, EC 2.1.3.2). Catalysed by aspartate carbamoyltransferase catalytic subunit: FV140_11480.
Step 3: N-Carbamoyl-L-aspartate <=> (S)-Dihydroorotate. (S)-Dihydroorotate + H2O <=> N-Carbamoyl-L-aspartate (R01993, EC 3.5.2.3). Catalysed by dihydroorotase: FV140_11475.
Step 4: (S)-Dihydroorotate <=> Orotate. (S)-Dihydroorotate + Quinone <=> Orotate + Hydroquinone (R01868, EC 1.3.5.2). Catalysed by dihydroorotate dehydrogenase: FV140_11245.
Step 5: Orotate + 5-Phospho-alpha-D-ribose 1-diphosphate <=> Orotidine 5'-phosphate. Orotidine 5'-phosphate + Diphosphate <=> Orotate + 5-Phospho-alpha-D-ribose 1-diphosphate (R01870, EC 2.4.2.10). Catalysed by orotate phosphoribosyltransferase: FV140_02790.
Step 6: Orotidine 5'-phosphate <=> UMP. Orotidine 5'-phosphate <=> UMP + CO2 (R00965, EC 4.1.1.23). Catalysed by orotidine-5'-phosphate decarboxylase: pyrF (FV140_11455).

## Thiamine biosynthesis, prokaryotes, AIR (+ DXP/glycine) => TMP/TPP (module M00895, partly present)
Step 1: Sulfur-carrier protein <=> Adenylyl-[sulfur-carrier protein]. Reaction R07459. No gene is listed for this step.
Step 2: Adenylyl-[sulfur-carrier protein] <=> Thiocarboxy-[sulfur-carrier protein]. Reaction R07461. No gene is listed for this step.
Step 3: New starting compound: Glycine <=> Iminoglycine. Glycine + Oxygen <=> Iminoglycine + Hydrogen peroxide (R07463, EC 1.4.3.19). Catalysed by glycine oxidase: thiO (FV140_15150).
Step 4: 1-Deoxy-D-xylulose 5-phosphate + Iminoglycine + Thiocarboxy-[sulfur-carrier protein] <=> 2-[(2R,5Z)-2-Carboxy-4-methylthiazol-5(2H)-ylidene]ethyl phosphate. 1-Deoxy-D-xylulose 5-phosphate + Iminoglycine + Thiocarboxy-[sulfur-carrier protein] <=> 2-[(2R,5Z)-2-Carboxy-4-methylthiazol-5(2H)-ylidene]ethyl phosphate + Sulfur-carrier protein + 2 H2O (R10247, EC 2.8.1.10). Catalysed by thiazole synthase: FV140_15140.
Step 5: 2-[(2R,5Z)-2-Carboxy-4-methylthiazol-5(2H)-ylidene]ethyl phosphate <=> 2-(2-Carboxy-4-methylthiazol-5-yl)ethyl phosphate. Reaction R09977. No gene is listed for this step.
Step 6: New starting compound: Aminoimidazole ribotide <=> 4-Amino-2-methyl-5-(phosphooxymethyl)pyrimidine. Aminoimidazole ribotide + S-Adenosyl-L-methionine <=> 4-Amino-2-methyl-5-(phosphooxymethyl)pyrimidine + 5'-Deoxyadenosine + L-Methionine + Formate + CO (R03472, EC 4.1.99.17). Catalysed by phosphomethylpyrimidine synthase: thiC (FV140_12840).
Step 7: 4-Amino-2-methyl-5-(phosphooxymethyl)pyrimidine <=> 4-Amino-5-hydroxymethyl-2-methylpyrimidine diphosphate. ATP + 4-Amino-2-methyl-5-(phosphooxymethyl)pyrimidine <=> ADP + 4-Amino-5-hydroxymethyl-2-methylpyrimidine diphosphate (R04509, EC 2.7.4.7). Catalysed by hydroxymethylpyrimidine/phosphomethylpyrimidine kinase: thiD (FV140_11920).
Step 8: 4-Amino-5-hydroxymethyl-2-methylpyrimidine diphosphate + 2-(2-Carboxy-4-methylthiazol-5-yl)ethyl phosphate <=> Thiamin monophosphate. 4-Amino-5-hydroxymethyl-2-methylpyrimidine diphosphate + 2-(2-Carboxy-4-methylthiazol-5-yl)ethyl phosphate <=> Thiamin monophosphate + Diphosphate + CO2 (R10712, EC 2.5.1.3). Catalysed by thiamine-phosphate pyrophosphorylase: FV140_15155.
Step 9: Thiamin monophosphate <=> Thiamin diphosphate. ATP + Thiamin monophosphate <=> ADP + Thiamin diphosphate (R00617, EC 2.7.4.16). Catalysed by thiamine-monophosphate kinase: thiL (FV140_13700).

## Glyoxylate cycle (module M00012, partly present)
Step 1: Acetyl-CoA + Oxaloacetate <=> Citrate. Reaction R00351 (FV140_15325, FV140_08085), as in step 1 of module M00009.
Step 2: Citrate <=> cis-Aconitate. Reaction R01325 (acnA), as in step 2 of module M00009.
Step 3: cis-Aconitate <=> Isocitrate. Reaction R01900 (acnA), as in step 2 of module M00009.
Step 4: Isocitrate <=> Glyoxylate. Isocitrate <=> Succinate + Glyoxylate (R00479, EC 4.1.3.1). Catalysed by isocitrate/methylisocitrate lyase: aceA.
Step 5: Acetyl-CoA + Glyoxylate <=> (S)-Malate. (S)-Malate + CoA <=> Acetyl-CoA + H2O + Glyoxylate (R00472, EC 2.3.3.9). Catalysed by malate synthase: FV140_03405.
Step 6: (S)-Malate <=> Oxaloacetate. Reaction R00342. No gene is listed for this step.

## Trehalose biosynthesis, D-glucose-1P => trehalose (module M00565, partly present)
Step 1: D-Glucose 1-phosphate <=> ADP-glucose. Reaction R00948 (glgC), as in step 3 of module M00854.
Step 2: ADP-glucose <=> Amylose. Reaction R02421. No gene is listed for this step.
Step 3: Amylose <=> Starch. Reaction R02110 (FV140_04650), as in step 5 of module M00854.
Step 4: Starch <=> Maltodextrin. Starch + n H2O <=> (n+1) Maltodextrin (R11261, EC 3.2.1.68). Catalysed by isoamylase: glgX (FV140_12385), glgX (FV140_15820).
Step 5: Maltodextrin <=> 1-alpha-D-[(1->4)-alpha-D-Glucosyl](n-1)-alpha-D-glucopyranoside (R01824, EC 5.4.99.15). Catalysed by (1->4)-alpha-D-glucan 1-alpha-D-glucosylmutase: treY (FV140_15815).
Step 6: 1-alpha-D-[(1->4)-alpha-D-Glucosyl](n-1)-alpha-D-glucopyranoside <=> alpha,alpha-Trehalose. 1-alpha-D-[(1->4)-alpha-D-Glucosyl](n-1)-alpha-D-glucopyranoside + H2O <=> alpha,alpha-Trehalose + Maltodextrin (R11256, EC 3.2.1.141). Catalysed by maltooligosyltrehalose trehalohydrolase: treZ (FV140_15810).

## NAD biosynthesis, tryptophan => quinolinate => NAD (module M00912, partly present)
Step 1: L-Tryptophan <=> L-Formylkynurenine. L-Tryptophan + Oxygen <=> L-Formylkynurenine (R00678, EC 1.13.11.11). Catalysed by tryptophan 2,3-dioxygenase: kynA (FV140_10430).
Step 2: L-Formylkynurenine <=> L-Kynurenine. Reaction R01959. No gene is listed for this step.
Step 3: L-Kynurenine <=> 3-Hydroxy-L-kynurenine. Reaction R01960. No gene is listed for this step.
Step 4: 3-Hydroxy-L-kynurenine <=> 3-Hydroxyanthranilate. 3-Hydroxy-L-kynurenine + H2O <=> 3-Hydroxyanthranilate + L-Alanine (R02668, EC 3.7.1.3). Catalysed by kynureninase: FV140_10425.
Step 5: 3-Hydroxyanthranilate <=> 2-Amino-3-carboxymuconate semialdehyde. Reaction R02665. No gene is listed for this step.
Step 6: 2-Amino-3-carboxymuconate semialdehyde <=> Quinolinate. Quinolinate + H2O <=> 2-Amino-3-carboxymuconate semialdehyde (R04293). Non-enzymatic.
Step 7: Quinolinate <=> Nicotinate D-ribonucleotide. Reaction R03348 (FV140_13950), as in step 3 of module M00115.
Step 8: Nicotinate D-ribonucleotide <=> Deamino-NAD+. Reaction R03005 (FV140_11885), as in step 4 of module M00115.
Step 9: Deamino-NAD+ <=> NAD+. Reaction R00189 (nadE), as in step 5 of module M00115.

## Pyrimidine degradation, uracil => beta-alanine, thymine => 3-aminoisobutanoate (module M00046, partly present)
Step 1: Uracil <=> 5,6-Dihydrouracil. Reaction R00978 or R00977. No gene is listed for this step.
Step 2: 5,6-Dihydrouracil <=> 3-Ureidopropionate. 5,6-Dihydrouracil + H2O <=> 3-Ureidopropionate (R02269, EC 3.5.2.2). Catalysed by dihydropyrimidinase: FV140_20675.
Step 3: 3-Ureidopropionate <=> beta-Alanine. 3-Ureidopropionate + H2O <=> beta-Alanine + CO2 + Ammonia (R00905, EC 3.5.1.6). Catalysed by beta-ureidopropionase / N-carbamoyl-L-amino-acid hydrolase: FV140_03535.
Step 4: New starting compound: Thymine <=> (R)-5,6-Dihydrothymine. Reaction R01415 or R11026. No gene is listed for this step.
Step 5: (R)-5,6-Dihydrothymine <=> (R)-3-Ureidoisobutyrate. (R)-5,6-Dihydrothymine + H2O <=> (R)-3-Ureidoisobutyrate (R03055, EC 3.5.2.2). Catalysed by dihydropyrimidinase: FV140_20675.
Step 6: (R)-3-Ureidoisobutyrate <=> (R)-3-Amino-2-methylpropanoate. (R)-3-Ureidoisobutyrate + H2O <=> (R)-3-Amino-2-methylpropanoate + CO2 + Ammonia (R04666, EC 3.5.1.6). Catalysed by beta-ureidopropionase / N-carbamoyl-L-amino-acid hydrolase: FV140_03535.
